One subsystem of 1208_or_mb1_mdr_rdr_dp_mb2_lib_bz_fix (JorgeAEP/JorgeEspejel_MasterThesis), a genome-scale metabolic model of an organism or community that the file does not name: 51 reactions and 50 genes.
The model file names no subsystems; reactions are grouped by the subsystem or pathway that their identifiers have in BiGG, VMH, KEGG or MetaCyc, so a group may be only a fragment of its pathway.

- Arsenate + 2 Reduced glutathione + H+ → Arsenite + Oxidized glutathione + H2O in the cytosol. Arsenate reductase (EC 1.20.4.1), encoded by GJPKOK_03499.
- Reduced FMN + Isethionic acid + O2 → FMN + Glycolaldehyde + H+ + H2O + Sulfite in the cytosol. FMNH2-dependent monooxygenase (EC 1.14.14.5), encoded by GJPKOK_03603.
- Reduced FMN + Methanesulfonate + O2 → Formaldehyde + FMN + H+ + H2O + Sulfite in the cytosol. FMNH2-dependent monooxygenase (methanesulfonate) (EC 1.14.14.34, 1.14.14.5), no gene assigned.
- ATP [cytosol] + Fe(III)dicitrate [periplasm] + H2O [cytosol] → ADP [cytosol] + 2 Citrate [cytosol] + Iron (Fe3+) [cytosol] + H+ [cytosol] + Phosphate [cytosol]. Iron transport from ferric-dicitrate via ABC system (periplasm), encoded by GJPKOK_03340.
- ATP [cytosol] + Fe-enterobactin [periplasm] + H2O [cytosol] → ADP [cytosol] + Fe-enterobactin [cytosol] + H+ [cytosol] + Phosphate [cytosol]. Fe-enterobactin transport via ABC system (periplasm) (EC 3.6.3.34), encoded by GJPKOK_00320 and GJPKOK_00322 and GJPKOK_00700.
- 2 Fe-enterobactin + Reduced FMN → 2 Enterochelin + 2 Fe2+ + FMN + 2 H+ in the cytosol. Fe-enterobactin reduction (Fe(III)-unloading), no gene assigned.
- Fe2+ [cytosol] + H+ [periplasm] → Fe2+ [periplasm] + H+ [cytosol]. Iron (Fe+2) transport out via proton antiport (periplasm), encoded by GJPKOK_00723.
- ATP [cytosol] + Fe2+ [periplasm] + H2O [cytosol] → ADP [cytosol] + Fe2+ [cytosol] + H+ [cytosol] + Phosphate [cytosol]. Iron (II) transport via ABC system (periplasm), encoded by GJPKOK_00904 and GJPKOK_00905 and GJPKOK_00906.
- 4 Fe2+ + 4 H+ + O2 → 4 Iron (Fe3+) + 2 H2O in the cytosol. Ferroxidase (EC 1.16.3.1), encoded by GJPKOK_03384.
- 4 Fe2+ + 4 H+ + O2 → 4 Iron (Fe3+) + 2 H2O in the periplasm. Ferroxidase (EC 1.16.3.1), encoded by GJPKOK_00991 or GJPKOK_02877.
- ATP [cytosol] + Iron (Fe3+) [periplasm] + H2O [cytosol] → ADP [cytosol] + Iron (Fe3+) [cytosol] + H+ [cytosol] + Phosphate [cytosol]. Iron (III) transport via ABC system (periplasm to cytoplasm) (EC 3.6.3.30), encoded by (GJPKOK_00232 and GJPKOK_01101) or (GJPKOK_01101 and GJPKOK_02166) or (GJPKOK_01098 and GJPKOK_01100 and GJPKOK_01101) or (GJPKOK_01099 and GJPKOK_01100 and GJPKOK_01101).
- Enterochelin [periplasm] + H+ [periplasm] → Enterochelin [extracellular space] + H+ [cytosol]. Enterochelin transport (secretion periplasm), no gene assigned.
- Hydrogen sulfide + 2 O2 → 2 H+ + Sulfate in the cytosol. Hydrogen sulfide oxidation, spontaneous (no gene).
- H+ [periplasm] + Mercury charged 2 [cytosol] → H+ [cytosol] + Mercury charged 2 [periplasm]. Mercury (Hg+2) transport out via proton antiport (periplasm), encoded by GJPKOK_00723.
- Magnesium [periplasm] → Magnesium [cytosol]. Magnesium (+2) transport in via diffusion, encoded by GJPKOK_01396.
- ATP [cytosol] + H2O [cytosol] + Magnesium [periplasm] → ADP [cytosol] + H+ [cytosol] + Magnesium [cytosol] + Phosphate [cytosol]. Magnesium (Mg+2) ABC transporter (ubtake, periplasm) (EC 3.6.3.2), encoded by GJPKOK_01451.
- 2 H+ [periplasm] + Sodium [cytosol] → 2 H+ [cytosol] + Sodium [periplasm]. Sodium proton antiporter (H:NA is 2) (periplasm), encoded by GJPKOK_00964.
- H+ [periplasm] + Sodium [cytosol] → H+ [cytosol] + Sodium [periplasm]. Sodium transport out via proton antiport (cytoplasm to periplasm), encoded by GJPKOK_00664.
- Ammonium [periplasm] ⇌ Ammonium [cytosol]. Ammonia reversible transport (periplasm), spontaneous (no gene).
- O2 [periplasm] ⇌ O2 [cytosol]. O2 transport via diffusion (periplasm), spontaneous (no gene).
- H+ [periplasm] + Phosphate [periplasm] → H+ [cytosol] + Phosphate [cytosol]. Phosphate reversible transport via symport (periplasm), encoded by GJPKOK_03847.
- ATP [cytosol] + H2O [cytosol] + Phosphate [periplasm] → ADP [cytosol] + H+ [cytosol] + 2 Phosphate [cytosol]. Phosphate transport via ABC system (uptake, periplasm) (EC 3.6.3.27), encoded by GJPKOK_03850.
- ATP [cytosol] + H2O [cytosol] + Salmochelin-S4-Fe-III [periplasm] → ADP [cytosol] + H+ [cytosol] + Phosphate [cytosol] + Salmochelin-S4-Fe-III [cytosol]. Salmochelin S4 Fe III transport via ABC system periplasm, encoded by GJPKOK_00320 and GJPKOK_00322 and GJPKOK_00700.
- Reduced FMN + 2 Salmochelin-S4-Fe-III → 2 Fe2+ + FMN + 2 H+ + 2 Salmochelin-S4 in the cytosol. Salmochelin S4 Fe III reduction Fe III unloading, no gene assigned.
- H+ [periplasm] + Salmochelin-S4 [periplasm] → H+ [cytosol] + Salmochelin-S4 [extracellular space]. Salmochelin S4 transport secretion periplasm, no gene assigned.
- Selenite [extracellular space] ⇌ Selenite [cytosol]. Selenite transport via diffusion, cytosol, no gene assigned.
- ATP [cytosol] + H2O [cytosol] + Selenate [periplasm] → ADP [cytosol] + H+ [cytosol] + Phosphate [cytosol] + Selenate [cytosol]. Selenatenate transport via ABC system (periplasm), encoded by GJPKOK_00159 or GJPKOK_00233 or (GJPKOK_01146 and GJPKOK_04043) or (GJPKOK_03599 and GJPKOK_03600 and GJPKOK_03601).
- Selenate [extracellular space] ⇌ Selenate [cytosol]. SELt, no gene assigned.
- 2 H+ [periplasm] + Selenate [periplasm] → 2 H+ [cytosol] + Selenate [cytosol]. Selenate transport via proton symport (periplasm), encoded by GJPKOK_00159.
- ATP [cytosol] + H2O [cytosol] + Selenite [periplasm] → ADP [cytosol] + H+ [cytosol] + Phosphate [cytosol] + Selenite [cytosol]. Selenite ABC transporter (periplasm), encoded by GJPKOK_00159.
- H+ [periplasm] + Selenite [periplasm] → H+ [cytosol] + Selenite [cytosol]. Selenite transport via proton symport (periplasm), encoded by GJPKOK_00159.
- ATP [cytosol] + H2O [cytosol] + Sulfate [periplasm] → ADP [cytosol] + H+ [cytosol] + Phosphate [cytosol] + Sulfate [cytosol]. Sulfate transport via ABC system (periplasm) (EC 3.6.3.25), encoded by GJPKOK_00159 or GJPKOK_00233 or GJPKOK_02156 or GJPKOK_02666.
- ATP [cytosol] + H2O [cytosol] + Thiosulfate [periplasm] → ADP [cytosol] + H+ [cytosol] + Phosphate [cytosol] + Thiosulfate [cytosol]. Thiosulfate transport via ABC system (periplasm) (EC 3.6.3.25), encoded by GJPKOK_00159 or GJPKOK_00233.
- Cadmium [cytosol] + H+ [periplasm] → Cadmium [periplasm] + H+ [cytosol]. Cadmium (Cd+2) transport out via proton antiport (periplasm), encoded by GJPKOK_00723.
- Cadmium [periplasm] → Cadmium [cytosol]. Cadmium (+2) transport in via permease (no H+), no gene assigned.
- ATP [cytosol] + Co2+ [cytosol] + H2O [cytosol] → ADP [cytosol] + Co2+ [periplasm] + H+ [cytosol] + Phosphate [cytosol]. Cobalt (Co+2) ABC transporter (periplasm), encoded by GJPKOK_03686.
- Co2+ [periplasm] → Co2+ [cytosol]. Cobalt transport in via permease (no H+), encoded by GJPKOK_01396.
- Co2+ [cytosol] + H+ [periplasm] → Co2+ [periplasm] + H+ [cytosol]. Cobalt (Co+2) transport out via proton antiport (periplasm), encoded by GJPKOK_00723.
- ATP [cytosol] + Co2+ [periplasm] + H2O [cytosol] → ADP [cytosol] + Co2+ [cytosol] + H+ [cytosol] + Phosphate [cytosol]. Cobalt II transport via ABC system periplasm I, encoded by GJPKOK_03686.
- H+ [periplasm] + Potassium [periplasm] → H+ [cytosol] + Potassium [cytosol]. Potassium transport in via proton symport (periplasm), encoded by GJPKOK_00833.
- H+ [periplasm] + Potassium [cytosol] → H+ [cytosol] + Potassium [periplasm]. Potassium transport out via proton antiport (periplasm), encoded by GJPKOK_00387 or GJPKOK_00664 or (GJPKOK_00391 and GJPKOK_00396).
- H+ [periplasm] + Manganese [cytosol] → H+ [cytosol] + Manganese [periplasm]. Manganese (Mn+2) transport out via proton antiport (periplasm), encoded by GJPKOK_00723.
- ATP [cytosol] + H2O [cytosol] + Manganese [periplasm] → ADP [cytosol] + H+ [cytosol] + Manganese [cytosol] + Phosphate [cytosol]. Manganese Mn2 transport via ABC system periplasm (EC 3.6.3.35), encoded by (GJPKOK_01005 and GJPKOK_01007) or (GJPKOK_00904 and GJPKOK_00905 and GJPKOK_00906).
- ATP [cytosol] + H2O [cytosol] + Nickel [cytosol] → ADP [cytosol] + H+ [cytosol] + Nickel [periplasm] + Phosphate [cytosol]. Nickle (Ni+2) ABC transporter (periplasm) (EC 3.6.3.24), encoded by GJPKOK_03340.
- Nickel [periplasm] → Nickel [cytosol]. Nickel (+2) transport in via permease (no H+), encoded by GJPKOK_01396.
- H+ [periplasm] + Nickel [cytosol] → H+ [cytosol] + Nickel [periplasm]. Nickle (Ni+2) transport out via proton antiport (periplasm), encoded by GJPKOK_00723.
- ATP [cytosol] + H2O [cytosol] + Nickel [periplasm] → ADP [cytosol] + H+ [cytosol] + Nickel [cytosol] + Phosphate [cytosol]. Nickel transport via ABC system (uptake, periplasm) (EC 3.6.3.24), encoded by GJPKOK_00525 or GJPKOK_00526 or GJPKOK_02359 or GJPKOK_03686 or (GJPKOK_00525 and GJPKOK_00526) or (GJPKOK_00526 and GJPKOK_02293) or (GJPKOK_00520 and GJPKOK_00522 and GJPKOK_03340).
- H+ [periplasm] + Nitrite [periplasm] → H+ [cytosol] + Nitrite [cytosol]. Nitrite transport in via proton symport, reversible (periplasm), encoded by GJPKOK_03046.
- Nitrite [cytosol] + Nitrate [periplasm] → Nitrite [periplasm] + Nitrate [cytosol]. Nitrate transport in via nitrite antiport (periplasm), encoded by GJPKOK_02793.
- H+ [periplasm] + Zinc [cytosol] → H+ [cytosol] + Zinc [periplasm]. Zinc (Zn+2) transport out via proton antiport (periplasm), encoded by GJPKOK_00723.
- ATP [cytosol] + H2O [cytosol] + Zinc [periplasm] → ADP [cytosol] + H+ [cytosol] + Phosphate [cytosol] + Zinc [cytosol]. Zinc (Zn+2) transport via ABC system (periplasm) (EC 3.6.3.5), encoded by GJPKOK_02166 or GJPKOK_02830 or (GJPKOK_01005 and GJPKOK_01007).

Subsystem: Inorganic Ion Transport and Metabolism